Carbon fixation pathways in prokaryotes - Pseudomonas sp. Os17
KEGG pathway psos00720
Organism: Pseudomonas sp. Os17 (Prokaryotes > Bacteria > other Gammaproteobacteria > Pseudomonas)
Projected from a reference pathway through KEGG orthologs, so not all of it need apply to this organism.
Class: Metabolism > Energy metabolism

Reductive citrate cycle (Arnon-Buchanan cycle) (module M00173, partly present)
(1) Acetyl-CoA => Pyruvate. Reaction R01196 or R10866. No gene is listed for this step.
(2) Pyruvate => Phosphoenolpyruvate. ATP + Pyruvate + H2O <=> AMP + Phosphoenolpyruvate + Orthophosphate (R00199, EC 2.7.9.2). Catalysed by pyruvate, water dikinase: ppsA (POS17_1877).
(3) Phosphoenolpyruvate => Oxaloacetate. Orthophosphate + Oxaloacetate <=> H2O + Phosphoenolpyruvate + CO2 (R00345, EC 4.1.1.31). Catalysed by phosphoenolpyruvate carboxylase: POS17_1151.
- Alternative to steps 2-3: Pyruvate => Oxaloacetate. ATP + Pyruvate + HCO3- <=> ADP + Orthophosphate + Oxaloacetate (R00344, EC 6.4.1.1). Catalysed by pyruvate carboxylase subunit A: POS17_6119; pyruvate carboxylase subunit B: POS17_6118.
(4) Oxaloacetate => (S)-Malate. Reaction R00342. No gene is listed for this step.
(5) (S)-Malate <=> Fumarate. (S)-Malate <=> Fumarate + H2O (R01082, EC 4.2.1.2). Catalysed by fumarate hydratase, class I: POS17_4778; fumarate hydratase, class II: fumC (POS17_0913), fumC_2 (POS17_2085), POS17_4404.
(6) Fumarate <=> Succinate. Quinone + Succinate <=> Hydroquinone + Fumarate (R02164, EC 1.3.5.1). Catalysed by succinate dehydrogenase flavoprotein subunit: sdhA (POS17_1737); succinate dehydrogenase iron-sulfur subunit: sdhB (POS17_1738); succinate dehydrogenase cytochrome b subunit: POS17_1735; succinate dehydrogenase membrane anchor subunit: POS17_1736.
(7) Succinate => Succinyl-CoA. ATP + Succinate + CoA <=> ADP + Orthophosphate + Succinyl-CoA (R00405, EC 6.2.1.5). Catalysed by succinyl-CoA synthetase alpha subunit: POS17_1743; succinyl-CoA synthetase beta subunit: sucC (POS17_1742).
(8) Succinyl-CoA => 2-Oxoglutarate. Reaction R01197. No gene is listed for this step.
(9) 2-Oxoglutarate => Isocitrate. Isocitrate + NADP+ <=> 2-Oxoglutarate + CO2 + NADPH + H+ (R00267, EC 1.1.1.42). Catalysed by isocitrate dehydrogenase: icd_1 (POS17_4008), icd (POS17_4009).
(10) Isocitrate => cis-Aconitate. Isocitrate <=> cis-Aconitate + H2O (R01900, EC 4.2.1.3). Catalysed by aconitate hydratase: acnA (POS17_1950); aconitate hydratase 2 / 2-methylisocitrate dehydratase: POS17_2640.
(11) cis-Aconitate => Citrate. Citrate <=> cis-Aconitate + H2O (R01325, EC 4.2.1.3). Catalysed by aconitate hydratase: acnA; aconitate hydratase 2 / 2-methylisocitrate dehydratase: POS17_2640.
(12) Citrate => (3S)-Citryl-CoA. Reaction R01322. No gene is listed for this step.
(13) (3S)-Citryl-CoA => Oxaloacetate + Acetyl-CoA. Reaction R00354. No gene is listed for this step.

Further reactions
- Acetyl-CoA => Malonyl-CoA. ATP + Acetyl-CoA + HCO3- <=> ADP + Orthophosphate + Malonyl-CoA (R00742, EC 6.4.1.2). Catalysed by acetyl-CoA carboxylase, biotin carboxylase subunit: accC (POS17_4618), POS17_0663; acetyl-CoA carboxylase carboxyl transferase subunit alpha: accA (POS17_1196); acetyl-CoA carboxylase carboxyl transferase subunit beta: accD (POS17_2036); acetyl-CoA carboxylase biotin carboxyl carrier protein: POS17_0664, POS17_4619.
- Acetoacetyl-CoA => Acetyl-CoA. 2 Acetyl-CoA <=> CoA + Acetoacetyl-CoA (R00238, EC 2.3.1.9). Catalysed by acetyl-CoA C-acetyltransferase: POS17_3610, POS17_3071, POS17_2305, POS17_2909, POS17_0697, POS17_3796, POS17_1845, POS17_5249.
- 10-Formyltetrahydrofolate => 5,10-Methenyltetrahydrofolate. 5,10-Methenyltetrahydrofolate + H2O <=> 10-Formyltetrahydrofolate + H+ (R01655, EC 3.5.4.9). Catalysed by methylenetetrahydrofolate dehydrogenase (NADP+) / methenyltetrahydrofolate cyclohydrolase: folD (POS17_4090).
- 5,10-Methenyltetrahydrofolate => 5,10-Methylenetetrahydrofolate. 5,10-Methylenetetrahydrofolate + NADP+ <=> 5,10-Methenyltetrahydrofolate + NADPH (R01220, EC 1.5.1.5). Catalysed by methylenetetrahydrofolate dehydrogenase (NADP+) / methenyltetrahydrofolate cyclohydrolase: folD.
- 5,10-Methylenetetrahydrofolate => 5-Methyltetrahydrofolate. 5-Methyltetrahydrofolate + NAD+ <=> 5,10-Methylenetetrahydrofolate + NADH + H+ (R07168, EC 1.5.1.54). Catalysed by methylenetetrahydrofolate reductase (NADH): POS17_5735.
- Acetyl-CoA <=> Acetyl phosphate. Acetyl-CoA + Orthophosphate <=> CoA + Acetyl phosphate (R00230, EC 2.3.1.8). Catalysed by phosphate acetyltransferase: POS17_0944.
- Acetate => Acetyl-CoA. ATP + Acetate + CoA <=> AMP + Diphosphate + Acetyl-CoA (R00235, EC 6.2.1.1). Catalysed by acetyl-CoA synthetase: POS17_3073, acsA2 (POS17_4588), acsA_2 (POS17_5247).
